# Pentose phosphate pathway - Plasmodium falciparum Dd2
KEGG pathway pfd00030
Organism: Plasmodium falciparum Dd2 (Eukaryotes > Protists > Alveolates > Apicomplexans)
Derived from the reference map by orthology, which does not show that the pathway is active here.
Class: Metabolism > Carbohydrate metabolism

[Pentose phosphate pathway (Pentose phosphate cycle) (module M00004, partly present)]
1) beta-D-Glucose 6-phosphate => D-Glucono-1,5-lactone 6-phosphate. beta-D-Glucose 6-phosphate + NADP+ <=> D-Glucono-1,5-lactone 6-phosphate + NADPH + H+ (R02736, EC 1.1.1.363, 1.1.1.49). Catalysed by glucose-6-phosphate 1-dehydrogenase: PFDG_02252. Alternatively: beta-D-Glucose 6-phosphate + NAD+ <=> D-Glucono-1,5-lactone 6-phosphate + NADH + H+ (R10907, EC 1.1.1.363). Catalysed by glucose-6-phosphate 1-dehydrogenase: PFDG_02252.
2) D-Glucono-1,5-lactone 6-phosphate => 6-Phospho-D-gluconate. Reaction R02035. No gene is listed for this step.
3) 6-Phospho-D-gluconate => D-Ribulose 5-phosphate. 6-Phospho-D-gluconate + NADP+ <=> D-Ribulose 5-phosphate + CO2 + NADPH + H+ (R01528, EC 1.1.1.44). Catalysed by 6-phosphogluconate dehydrogenase: PFDG_04224, PFDG_04146. Alternatively: 6-Phospho-D-gluconate + NAD+ <=> D-Ribulose 5-phosphate + CO2 + NADH + H+ (R10221, EC 1.1.1.343). Catalysed by 6-phosphogluconate dehydrogenase: PFDG_04224, PFDG_04146.
4) D-Ribulose 5-phosphate <=> D-Xylulose 5-phosphate (R01529, EC 5.1.3.1). Catalysed by ribulose-phosphate 3-epimerase: PFDG_00206.
5) From the product of step 3: D-Ribulose 5-phosphate <=> D-Ribose 5-phosphate. Reaction R01056. No gene is listed for this step.
6) D-Ribose 5-phosphate + D-Xylulose 5-phosphate <=> Sedoheptulose 7-phosphate + D-Glyceraldehyde 3-phosphate. Sedoheptulose 7-phosphate + D-Glyceraldehyde 3-phosphate <=> D-Ribose 5-phosphate + D-Xylulose 5-phosphate (R01641, EC 2.2.1.1). Catalysed by transketolase: PFDG_03518.
7) Sedoheptulose 7-phosphate + D-Glyceraldehyde 3-phosphate <=> D-Erythrose 4-phosphate + D-Fructose 6-phosphate. Reaction R08575. No gene is listed for this step.
8) D-Erythrose 4-phosphate + D-Xylulose 5-phosphate <=> D-Fructose 6-phosphate + D-Glyceraldehyde 3-phosphate. D-Fructose 6-phosphate + D-Glyceraldehyde 3-phosphate <=> D-Erythrose 4-phosphate + D-Xylulose 5-phosphate (R01067, EC 2.2.1.1). Catalysed by transketolase: PFDG_03518.
9) D-Fructose 6-phosphate <=> alpha-D-Glucose 6-phosphate. alpha-D-Glucose 6-phosphate <=> D-Fructose 6-phosphate (R13199, EC 5.3.1.9). Catalysed by glucose-6-phosphate isomerase: PFDG_01566.
10) alpha-D-Glucose 6-phosphate <=> beta-D-Glucose 6-phosphate (R02739, EC 5.3.1.9). Catalysed by glucose-6-phosphate isomerase: PFDG_01566.

[Further reactions]
  D-Fructose 1,6-bisphosphate <=> D-Glyceraldehyde 3-phosphate. D-Fructose 1,6-bisphosphate <=> Glycerone phosphate + D-Glyceraldehyde 3-phosphate (R01068, EC 4.1.2.13). Catalysed by fructose-bisphosphate aldolase, class I: PFDG_04161.
  D-Ribose 5-phosphate <=> 5-Phospho-alpha-D-ribose 1-diphosphate. ATP + D-Ribose 5-phosphate <=> AMP + 5-Phospho-alpha-D-ribose 1-diphosphate (R01049, EC 2.7.6.1). Catalysed by ribose-phosphate pyrophosphokinase: PFDG_01424, PFDG_04197.
  alpha-D-Glucose 6-phosphate <=> beta-D-Fructose 6-phosphate (R02740, EC 5.3.1.9). Catalysed by glucose-6-phosphate isomerase: PFDG_01566.
  alpha-D-Ribose 1-phosphate <=> D-Ribose 5-phosphate (R01057, EC 5.4.2.2). Catalysed by phosphoglucomutase: PFDG_03764.
  2-Deoxy-D-ribose 5-phosphate <=> D-Glyceraldehyde 3-phosphate. 2-Deoxy-D-ribose 5-phosphate <=> D-Glyceraldehyde 3-phosphate + Acetaldehyde (R01066, EC 4.1.2.4). Catalysed by deoxyribose-phosphate aldolase: PFDG_01411.

[Modules complete in this genome]
  PRPP biosynthesis, ribose-5P => PRPP (M00005)
